Reactions with no subsystem in Rickettsia rhipicephali str. 3-7-female6-CWPP (part 1 of 2)
Subsystem of KBase model GCF_000284075.1, a genome-scale metabolic model of Rickettsia rhipicephali str. 3-7-female6-CWPP. It holds 193 reactions and 128 genes.

reaction | equation | compartment | EC | gene rule | PMID
rxn10311_c0: anteisoheptadecanoyl-lipoteichoic acid synthesis (n=24), linked, N-acetylglucosamine substituted | 24 UDP-N-acetylglucosamine + Anteisoheptadecanoyllipoteichoic acid (n=24), linked, unsubstituted ⇌ 24 UDP + Anteisoheptadecanoyllipoteichoic acid (n=24), linked, N-acetyl-D-glucosamine | cytosol | 2.7.8.- | MCC_RS07040 | -
rxn00973_c0: citrate hydroxymutase | Citrate ⇌ Isocitrate | cytosol | 4.2.1.3 | MCC_RS06780 | -
rxn05457_c0: [Acyl-carrier-protein] acetyltransferase | CoA + Myristoyl-ACP ⇌ Myristoyl-CoA + ACP | cytosol | - | MCC_RS06230 | -
rxn10212_c0: myristoyl-1-acylglycerol-3-phosphate O-acyltransferase | H+ + Myristoyl-CoA + 1-tetradecanoyl-sn-glycerol 3-phosphate → CoA + 1,2-ditetradecanoyl-sn-glycerol 3-phosphate | cytosol | 2.3.1.51 | MCC_RS04515 | -
rxn05459_c0: stearyl-ACP:[acyl-carrier-protein] transferase | CoA + H+ + Octodecanoyl-ACP ⇌ strcoa + ACP | cytosol | 2.3.1.3 | MCC_RS06230 | -
rxn10213_c0: stearoyl-1-acylglycerol-3-phosphate O-acyltransferase | H+ + strcoa + 1-octadecanoyl-sn-glycerol 3-phosphate → CoA + 1,2-dioctadecanoyl-sn-glycerol 3-phosphate | cytosol | 2.3.1.51 | MCC_RS04515 | -
rxn05453_c0: 13-methyl-tetra-decanoyl-ACP:[acyl-carrier-protein] transferase | CoA + 2 H+ + 13-methyl-tetra-decanoyl-ACP ⇌ fa3coa + ACP | cytosol | 2.3.1.0 | MCC_RS06230 | -
rxn10217_c0: isopentadecanoyl-1-acylglycerol-3-phosphate O-acyltransferase | fa3coa + 1-isopentadecanoyl-sn-glycerol 3-phosphate → CoA + H+ + 1,2-diisopentadecanoyl-sn-glycerol 3-phosphate | cytosol | 2.3.1.51 | MCC_RS04515 | -
rxn10223_c0: isopentadecanoyl-phosphatidate cytidylyltransferase | CTP + 1,2-diisopentadecanoyl-sn-glycerol 3-phosphate ⇌ PPi + H+ + CDP-1,2-diisopentadecanoylglycerol | cytosol | 2.7.7.41 | MCC_RS03610 | -
rxn10262_c0: isopentadecanoyl-CDPdiacylglycerol:sn-glycerol-3-phosphate 3-phosphatidyltransferase | Glycerol-3-phosphate + CDP-1,2-diisopentadecanoylglycerol ⇌ CMP + Diisopentadecanoylphosphatidylglycerophosphate | cytosol | 2.7.8.5 | MCC_RS00880 | -
rxn10268_c0: isopentadecanoyl-Phosphatidylglycerophosphate phosphohydrolase | H2O + Diisopentadecanoylphosphatidylglycerophosphate → Phosphate + H+ + Diisopentadecanoylphosphatidylglycerol | cytosol | 3.1.3.27 | MCC_RS06435 | -
rxn10229_c0: isopentadecanoyl-CDPdiacylglycerol-serine O-phosphatidyltransferase | L-Serine + CDP-1,2-diisopentadecanoylglycerol → CMP + 2 H+ + Diisopentadecanoylphosphatidylserine | cytosol | 2.7.8.8 | MCC_RS02240 | -
rxn10235_c0: isopentadecanoyl-phosphatidylserine decarboxylase | 2 H+ + Diisopentadecanoylphosphatidylserine ⇌ CO2 + Diisopentadecanoylphosphatidylethanolamine | cytosol | 4.1.1.65 | MCC_RS02235 | -
rxn05358_c0: 2-methylbutanoyl-CoA:[acyl-carrier-protein] transferase | 2-Methylbutyryl-CoA + ACP ⇌ CoA + H+ + 2-methylbutyryl-ACP | cytosol | 2.3.1.0 | MCC_RS06230 | -
rxn05359_c0: 4-methyl-3-oxo-hexanoyl-ACP:malonyl-[acyl-carrier-protein] C-acyltransferase (decarboxylating) | Malonyl-acyl-carrierprotein- + 2-methylbutyryl-ACP → CO2 + ACP + 4-methyl-3-oxo-hexanoyl-ACP | cytosol | 2.3.1.0 | MCC_RS06670 and MCC_RS06610 | -
rxn05408_c0: 2-methylpropionyl-CoA:[acyl-carrier-protein] transferase | Isobutyryl-CoA + ACP ⇌ CoA + H+ + isobutyryl-ACP | cytosol | 2.3.1.0 | MCC_RS06230 | -
rxn05409_c0: 2-methylpropionyl-ACP:malonyl-[acyl-carrier-protein] C-acyltransferase (decarboxylating) | Malonyl-acyl-carrierprotein- + isobutyryl-ACP → CO2 + ACP + 4-methyl-3-oxo-pentanoyl-ACP | cytosol | 2.3.1.0 | MCC_RS06670 and MCC_RS06610 | -
rxn05452_c0: 14-methyl-hexa-decanoyl-ACP:[acyl-carrier-protein] transferase | CoA + 2 H+ + 14-methyl-hexa-decanoyl-ACP ⇌ fa12coa + ACP | cytosol | 2.3.1.0 | MCC_RS06230 | -
rxn10215_c0: anteisoheptadecanoyl-1-acylglycerol-3-phosphate O-acyltransferase | fa12coa + 1-anteisoheptadecanoyl-sn-glycerol 3-phosphate → CoA + H+ + 1,2-dianteisoheptadecanoyl-sn-glycerol 3-phosphate | cytosol | 2.3.1.51 | MCC_RS04515 | -
rxn10221_c0: anteisoheptadecanoyl-phosphatidate cytidylyltransferase | CTP + 1,2-dianteisoheptadecanoyl-sn-glycerol 3-phosphate ⇌ PPi + H+ + CDP-1,2-dianteisoheptadecanoylglycerol | cytosol | 2.7.7.41 | MCC_RS03610 | -
rxn10227_c0: anteisoheptadecanoyl-CDPdiacylglycerol-serine O-phosphatidyltransferase | L-Serine + CDP-1,2-dianteisoheptadecanoylglycerol → CMP + 2 H+ + Dianteisoheptadecanoylphosphatidylserine | cytosol | 2.7.8.8 | MCC_RS02240 | -
rxn10233_c0: anteisoheptadecanoyl-phosphatidylserine decarboxylase | 2 H+ + Dianteisoheptadecanoylphosphatidylserine ⇌ CO2 + Dianteisoheptadecanoylphosphatidylethanolamine | cytosol | 4.1.1.65 | MCC_RS02235 | -
bio1_biomass: GramNegativeBiomass auto biomass | 35.5403 H2O + 40.1102 ATP + 0.00309647 NAD + 0.00309647 NADP + 0.00309647 CoA + 0.00309647 FAD + 0.00309647 Pyridoxal phosphate + 0.00309647 S-Adenosyl-L-methionine + 0.219088 L-Glutamate + 0.00309647 Heme + 0.00309647 Mn2+ + 0.50987 Glycine + 0.00309647 Zn2+ + 0.427934 L-Alanine + 0.135407 GTP + 0.285438 L-Lysine + 0.200831 L-Aspartate + 0.00309647 GSH + 0.00309647 Sulfate + 0.246697 L-Arginine + 0.0841036 CTP + 0.219088 L-Glutamine + 0.179456 L-Serine + 0.00309647 TPP + 0.00309647 Cu2+ + 0.127801 L-Methionine + 0.0908319 UTP + 0.00309647 Ca2+ + 0.0472019 L-Tryptophan + 0.154519 L-Phenylalanine + 0.120677 L-Tyrosine + 0.0761465 L-Cysteine + 0.00309647 Tetrahydrofolate + 0.00309647 Cl- + 0.375389 L-Leucine + 0.0216639 dATP + 0.00309647 Putrescine + 0.0792636 L-Histidine + 0.184355 L-Proline + 0.200831 L-Asparagine + 0.00309647 Co2+ + 0.352233 L-Valine + 0.211073 L-Threonine + 0.00309647 Calomide + 0.00309647 10-Formyltetrahydrofolate + 0.00309647 K+ + 0.00309647 Riboflavin + 0.0103833 dGTP + 0.00309647 Mg + 0.00309647 Spermidine + 0.241799 L-Isoleucine + 0.00309647 5-Methyltetrahydrofolate + 0.0103833 dCTP + 0.0216639 TTP + 0.00309647 Siroheme + 0.0250106 Bactoprenyl diphosphate + 0.00309647 Fe2+ + 0.00309647 fe3 + 0.00309647 ACP + 0.00309647 2-Demethylmenaquinone 8 + 0.0250106 core oligosaccharide lipid A + 0.00309647 Menaquinone 8 + 0.010648 phosphatidylethanolamine dioctadecanoyl + 0.010648 Phosphatidylglycerol dioctadecanoyl + 0.00309647 Ubiquinone-8 + 0.0250106 Peptidoglycan polymer (n subunits) + 0.010648 Diisoheptadecanoylphosphatidylethanolamine + 0.010648 Dianteisoheptadecanoylphosphatidylethanolamine + 0.010648 Diisoheptadecanoylphosphatidylglycerol + 0.010648 Dianteisoheptadecanoylphosphatidylglycerol + 0.010648 Stearoylcardiolipin (B. subtilis) + 0.010648 Isoheptadecanoylcardiolipin (B. subtilis) + 0.010648 Anteisoheptadecanoylcardiolipin (B. subtilis) + Protein biosynthesis + DNA replication + RNA transcription → 40 ADP + 39.9969 Phosphate + 0.484612 PPi + 40 H+ + 0.00309647 Dimethylbenzimidazole + 0.00309647 Cobinamide + Biomass + 0.00309647 apo-ACP + 0.0250106 Peptidoglycan polymer (n-1 subunits) | cytosol | - | - | -
rxn10199_c0: Peptidoglycan subunit synthesis | Undecaprenyl-diphospho-N-acetylmuramoyl--N-acetylglucosamine-L-ala-D-glu-meso-2-6-diaminopimeloyl-D-ala-D-ala + Peptidoglycan polymer (n-1 subunits) ⇌ Bactoprenyl diphosphate + Peptidoglycan polymer (n subunits) | cytosol | - | MCC_RS01815 | -
rxn10260_c0: anteisoheptadecanoyl-CDPdiacylglycerol:sn-glycerol-3-phosphate 3-phosphatidyltransferase | Glycerol-3-phosphate + CDP-1,2-dianteisoheptadecanoylglycerol ⇌ CMP + Dianteisoheptadecanoylphosphatidylglycerophosphate | cytosol | 2.7.8.5 | MCC_RS00880 | -
rxn10266_c0: anteisoheptadecanoyl-Phosphatidylglycerophosphate phosphohydrolase | H2O + Dianteisoheptadecanoylphosphatidylglycerophosphate → Phosphate + H+ + Dianteisoheptadecanoylphosphatidylglycerol | cytosol | 3.1.3.27 | MCC_RS06435 | -
rxn10338_c0: anteisoheptadecanoyl-cardiolipin synthase | 2 Dianteisoheptadecanoylphosphatidylglycerol → Glycerol + Anteisoheptadecanoylcardiolipin (B. subtilis) | cytosol | - | - | -
rxn00769_c0: Glycerol hydro-lyase | Glycerol → H2O + Lactaldehyde | cytosol | 4.2.1.30 | - | -
rxn10206_c0: anteisoheptadecanoyl-glycerol-3-phosphate O-acyltransferase | Glycerol-3-phosphate + fa12coa → CoA + 1-anteisoheptadecanoyl-sn-glycerol 3-phosphate | cytosol | 2.3.1.15 | - | -
rxn05451_c0: 12-methyl-tetra-decanoyl-ACP:[acyl-carrier-protein] transferase | CoA + 2 H+ + 12-methyl-tetra-decanoyl-ACP ⇌ fa4coa + ACP | cytosol | 2.3.1.0 | MCC_RS06230 | -
rxn10218_c0: anteisopentadecanoyl-1-acylglycerol-3-phosphate O-acyltransferase | fa4coa + 1-anteisopentadecanoyl-sn-glycerol 3-phosphate → CoA + H+ + 1,2-dianteisopentadecanoyl-sn-glycerol 3-phosphate | cytosol | 2.3.1.51 | MCC_RS04515 | -
rxn10224_c0: anteisopentadecanoyl-phosphatidate cytidylyltransferase | CTP + 1,2-dianteisopentadecanoyl-sn-glycerol 3-phosphate ⇌ PPi + H+ + CDP-1,2-dianteisopentadecanoylglycerol | cytosol | 2.7.7.41 | MCC_RS03610 | -
rxn10230_c0: anteisopentadecanoyl-CDPdiacylglycerol-serine O-phosphatidyltransferase | L-Serine + CDP-1,2-dianteisopentadecanoylglycerol → CMP + 2 H+ + Dianteisopentadecanoylphosphatidylserine | cytosol | 2.7.8.8 | MCC_RS02240 | -
rxn10236_c0: anteisopentadecanoyl-phosphatidylserine decarboxylase | 2 H+ + Dianteisopentadecanoylphosphatidylserine ⇌ CO2 + Dianteisopentadecanoylphosphatidylethanolamine | cytosol | 4.1.1.65 | MCC_RS02235 | -
rxn10263_c0: anteisopentadecanoyl-CDPdiacylglycerol:sn-glycerol-3-phosphate 3-phosphatidyltransferase | Glycerol-3-phosphate + CDP-1,2-dianteisopentadecanoylglycerol ⇌ CMP + Dianteisopentadecanoylphosphatidylglycerophosphate | cytosol | 2.7.8.5 | MCC_RS00880 | -
rxn10269_c0: anteisopentadecanoyl-Phosphatidylglycerophosphate phosphohydrolase | H2O + Dianteisopentadecanoylphosphatidylglycerophosphate → Phosphate + H+ + Dianteisopentadecanoylphosphatidylglycerol | cytosol | 3.1.3.27 | MCC_RS06435 | -
rxn05455_c0: 12-methyl-tridecanoyl-ACP:[acyl-carrier-protein] transferase | CoA + 2 H+ + 12-methyl-tridecanoyl-ACP ⇌ fa1coa + ACP | cytosol | 2.3.1.0 | MCC_RS06230 | -
rxn10216_c0: isotetradecanoyl-1-acylglycerol-3-phosphate O-acyltransferase | fa1coa + 1-isotetradecanoyl-sn-glycerol 3-phosphate → CoA + H+ + 1,2-diisotetradecanoyl-sn-glycerol 3-phosphate | cytosol | 2.3.1.51 | MCC_RS04515 | -
rxn10222_c0: isotetradecanoyl-phosphatidate cytidylyltransferase | CTP + 1,2-diisotetradecanoyl-sn-glycerol 3-phosphate ⇌ PPi + H+ + CDP-1,2-diisotetradecanoylglycerol | cytosol | 2.7.7.41 | MCC_RS03610 | -
rxn10228_c0: isotetradecanoyl-CDPdiacylglycerol-serine O-phosphatidyltransferase | L-Serine + CDP-1,2-diisotetradecanoylglycerol → CMP + 2 H+ + Diisotetradecanoylphosphatidylserine | cytosol | 2.7.8.8 | MCC_RS02240 | -
rxn10234_c0: isotetradecanoyl-phosphatidylserine decarboxylase | 2 H+ + Diisotetradecanoylphosphatidylserine ⇌ CO2 + Diisotetradecanoylphosphatidylethanolamine | cytosol | 4.1.1.65 | MCC_RS02235 | -
rxn10261_c0: isotetradecanoyl-CDPdiacylglycerol:sn-glycerol-3-phosphate 3-phosphatidyltransferase | Glycerol-3-phosphate + CDP-1,2-diisotetradecanoylglycerol ⇌ CMP + Diisotetradecanoylphosphatidylglycerophosphate | cytosol | 2.7.8.5 | MCC_RS00880 | -
rxn10267_c0: isotetradecanoyl-Phosphatidylglycerophosphate phosphohydrolase | H2O + Diisotetradecanoylphosphatidylglycerophosphate → Phosphate + H+ + Diisotetradecanoylphosphatidylglycerol | cytosol | 3.1.3.27 | MCC_RS06435 | -
rxn05454_c0: 15-methyl-hexa-decanoyl-ACP:[acyl-carrier-protein] transferase | CoA + 2 H+ + 15-methyl-hexa-decanoyl-ACP ⇌ fa11coa + ACP | cytosol | 2.3.1.0 | MCC_RS06230 | -
rxn10214_c0: isoheptadecanoyl-1-acylglycerol-3-phosphate O-acyltransferase | fa11coa + 1-isoheptadecanoyl-sn-glycerol 3-phosphate → CoA + H+ + 1,2-diisoheptadecanoyl-sn-glycerol 3-phosphate | cytosol | 2.3.1.51 | MCC_RS04515 | -
rxn10220_c0: isoheptadecanoyl-phosphatidate cytidylyltransferase | CTP + 1,2-diisoheptadecanoyl-sn-glycerol 3-phosphate ⇌ PPi + H+ + CDP-1,2-diisoheptadecanoylglycerol | cytosol | 2.7.7.41 | MCC_RS03610 | -
rxn10226_c0: isoheptadecanoyl-CDPdiacylglycerol-serine O-phosphatidyltransferase | L-Serine + CDP-1,2-diisoheptadecanoylglycerol → CMP + 2 H+ + Diisoheptadecanoylphosphatidylserine | cytosol | 2.7.8.8 | MCC_RS02240 | -
rxn10232_c0: isoheptadecanoyl-phosphatidylserine decarboxylase | 2 H+ + Diisoheptadecanoylphosphatidylserine ⇌ CO2 + Diisoheptadecanoylphosphatidylethanolamine | cytosol | 4.1.1.65 | MCC_RS02235 | -
rxn10259_c0: isoheptadecanoyl-CDPdiacylglycerol:sn-glycerol-3-phosphate 3-phosphatidyltransferase | Glycerol-3-phosphate + CDP-1,2-diisoheptadecanoylglycerol ⇌ CMP + Diisoheptadecanoylphosphatidylglycerophosphate | cytosol | 2.7.8.5 | MCC_RS00880 | -
rxn10265_c0: isoheptadecanoyl-Phosphatidylglycerophosphate phosphohydrolase | H2O + Diisoheptadecanoylphosphatidylglycerophosphate → Phosphate + H+ + Diisoheptadecanoylphosphatidylglycerol | cytosol | 3.1.3.27 | MCC_RS06435 | -
rxn10337_c0: isoheptadecanoyl-cardiolipin synthase | 2 Diisoheptadecanoylphosphatidylglycerol → Glycerol + Isoheptadecanoylcardiolipin (B. subtilis) | cytosol | - | - | -
rxn10205_c0: isoheptadecanoyl-glycerol-3-phosphate O-acyltransferase | Glycerol-3-phosphate + fa11coa → CoA + 1-isoheptadecanoyl-sn-glycerol 3-phosphate | cytosol | 2.3.1.15 | - | -
rxn05456_c0: 14-methyl-pentadecanoyl-ACP:[acyl-carrier-protein] transferase | CoA + 2 H+ + 14-methyl-pentadecanoyl-ACP ⇌ fa6coa + ACP | cytosol | 2.3.1.0 | MCC_RS06230 | -
rxn10219_c0: isohexadecanoyl-1-acylglycerol-3-phosphate O-acyltransferase | fa6coa + 1-isohexadecanoyl-sn-glycerol 3-phosphate → CoA + H+ + 1,2-diisohexadecanoyl-sn-glycerol 3-phosphate | cytosol | 2.3.1.51 | MCC_RS04515 | -
rxn10225_c0: isohexadecanoyl-phosphatidate cytidylyltransferase | CTP + 1,2-diisohexadecanoyl-sn-glycerol 3-phosphate ⇌ PPi + H+ + CDP-1,2-diisohexadecanoylglycerol | cytosol | 2.7.7.41 | MCC_RS03610 | -
rxn10231_c0: isohexadecanoyl-CDPdiacylglycerol-serine O-phosphatidyltransferase | L-Serine + CDP-1,2-diisohexadecanoylglycerol → CMP + 2 H+ + Diisohexadecanoylphosphatidylserine | cytosol | 2.7.8.8 | MCC_RS02240 | -
rxn10237_c0: isohexadecanoyl-phosphatidylserine decarboxylase | 2 H+ + Diisohexadecanoylphosphatidylserine ⇌ CO2 + Diisohexadecanoylphosphatidylethanolamine | cytosol | 4.1.1.65 | MCC_RS02235 | -
rxn10264_c0: isohexadecanoyl-CDPdiacylglycerol:sn-glycerol-3-phosphate 3-phosphatidyltransferase | Glycerol-3-phosphate + CDP-1,2-diisohexadecanoylglycerol ⇌ CMP + Diisohexadecanoylphosphatidylglycerophosphate | cytosol | 2.7.8.5 | MCC_RS00880 | -
rxn10270_c0: isohexadecanoyl-Phosphatidylglycerophosphate phosphohydrolase | H2O + Diisohexadecanoylphosphatidylglycerophosphate → Phosphate + H+ + Diisohexadecanoylphosphatidylglycerol | cytosol | 3.1.3.27 | MCC_RS06435 | -
rxn05383_c0: 3-methylbutanoyl-CoA:[acyl-carrier-protein] transferase | Isovaleryl-CoA + ACP ⇌ CoA + H+ + isovaleryl-ACP | cytosol | 2.3.1.0 | MCC_RS06230 | -
rxn05384_c0: 3-methylbutanoyl-ACP:malonyl-[acyl-carrier-protein] C-acyltransferase (decarboxylating) | Malonyl-acyl-carrierprotein- + isovaleryl-ACP → CO2 + ACP + 5-methyl-3-oxo-hexanoyl-ACP | cytosol | 2.3.1.0 | MCC_RS06670 and MCC_RS06610 | -
rxn05385_c0: 5-methyl-3-oxo-hexanoyl-ACP:NADP+ oxidoreductase | NADPH + H+ + 5-methyl-3-oxo-hexanoyl-ACP ⇌ NADP + 5-methyl-3-hydroxy-hexanoyl-ACP | cytosol | 1.1.1.0 | MCC_RS06680 | -
rxn05386_c0: 5-methyl-3-hydroxy-hexanoyl-ACP hydro-lyase | 5-methyl-3-hydroxy-hexanoyl-ACP → H2O + 5-methyl-trans-hex-2-enoyl-ACP | cytosol | 4.2.1.0 | - | -
rxn05439_c0: 5-methyl-trans-hex-2-enoyl-ACP:NAD+ oxidoreductase (A-specific) | NADH + H+ + 5-methyl-trans-hex-2-enoyl-ACP → NAD + 5-methyl-hexanoyl-ACP | cytosol | 1.3.1.0 | MCC_RS03135 | -
rxn05388_c0: 5-methyl-hexanoyl-ACP:malonyl-[acyl-carrier-protein] C-acyltransferase (decarboxylating) | Malonyl-acyl-carrierprotein- + 5-methyl-hexanoyl-ACP → CO2 + ACP + 7-methyl-3-oxo-octanoyl-ACP | cytosol | 2.3.1.0 | MCC_RS06670 and MCC_RS06610 | -
rxn05389_c0: 7-methyl-3-oxo-octanoyl-ACP:NADP+ oxidoreductase | NADPH + H+ + 7-methyl-3-oxo-octanoyl-ACP ⇌ NADP + 7-methyl-3-hydroxy-octanoyl-ACP | cytosol | 1.1.1.0 | MCC_RS06680 | -
rxn05390_c0: 7-methyl-3-hydroxy-octanoyl-ACP hydro-lyase | 7-methyl-3-hydroxy-octanoyl-ACP → H2O + 7-methyl-trans-oct-2-enoyl-ACP | cytosol | 4.2.1.0 | - | -
rxn05440_c0: 7-methyl-trans-oct-2-enoyl-ACP:NAD+ oxidoreductase (A-specific) | NADH + H+ + 7-methyl-trans-oct-2-enoyl-ACP → NAD + 7-methyl-octanoyl-ACP | cytosol | 1.3.1.0 | MCC_RS03135 | -
rxn05392_c0: 7-methyl-octanoyl-ACP:malonyl-[acyl-carrier-protein] C-acyltransferase (decarboxylating) | Malonyl-acyl-carrierprotein- + 7-methyl-octanoyl-ACP → CO2 + ACP + 9-methyl-3-oxo-decanoyl-ACP | cytosol | 2.3.1.0 | MCC_RS06670 and MCC_RS06610 | -
rxn05393_c0: 9-methyl-3-oxo-decanoyl-ACP:NADP+ oxidoreductase | NADPH + H+ + 9-methyl-3-oxo-decanoyl-ACP ⇌ NADP + 9-methyl-3-hydroxy-decanoyl-ACP | cytosol | 1.1.1.0 | MCC_RS06680 | -
rxn05394_c0: 9-methyl-3-hydroxy-decanoyl-ACP hydro-lyase | 9-methyl-3-hydroxy-decanoyl-ACP → H2O + 9-methyl-trans-dec-2-enoyl-ACP | cytosol | 4.2.1.0 | - | -
rxn05441_c0: 9-methyl-trans-dec-2-enoyl-ACP:NAD+ oxidoreductase (A-specific) | NADH + H+ + 9-methyl-trans-dec-2-enoyl-ACP → NAD + 9-methyl-decanoyl-ACP | cytosol | 1.3.1.0 | MCC_RS03135 | -
rxn05396_c0: 9-methyl-decanoyl-ACP:malonyl-[acyl-carrier-protein] C-acyltransferase (decarboxylating) | Malonyl-acyl-carrierprotein- + 9-methyl-decanoyl-ACP → CO2 + ACP + 11-methyl-3-oxo-dodecanoyl-ACP | cytosol | 2.3.1.0 | MCC_RS06670 and MCC_RS06610 | -
rxn05397_c0: 11-methyl-3-oxo-dodecanoyl-ACP:NADP+ oxidoreductase | NADPH + H+ + 11-methyl-3-oxo-dodecanoyl-ACP ⇌ NADP + 11-methyl-3-hydroxy-dodecanoyl-ACP | cytosol | 1.1.1.0 | MCC_RS06680 | -
rxn05398_c0: 11-methyl-3-hydroxy-dodecanoyl-ACP hydro-lyase | 11-methyl-3-hydroxy-dodecanoyl-ACP → H2O + 11-methyl-trans-dodec-2-enoyl-ACP | cytosol | 4.2.1.0 | - | -
rxn05442_c0: 11-methyl-trans-dodec-2-enoyl-ACP:NAD+ oxidoreductase (A-specific) | NADH + H+ + 11-methyl-trans-dodec-2-enoyl-ACP → NAD + 11-methyl-dodecanoyl-ACP | cytosol | 1.3.1.0 | MCC_RS03135 | -
rxn05400_c0: 11-methyl-dodecanoyl-ACP:malonyl-[acyl-carrier-protein] C-acyltransferase (decarboxylating) | Malonyl-acyl-carrierprotein- + 11-methyl-dodecanoyl-ACP → CO2 + ACP + 13-methyl-3-oxo-tetra-decanoyl-ACP | cytosol | 2.3.1.0 | MCC_RS06670 and MCC_RS06610 | -
rxn05401_c0: 13-methyl-3-oxo-tetra-decanoyl-ACP:NADP+ oxidoreductase | NADPH + H+ + 13-methyl-3-oxo-tetra-decanoyl-ACP ⇌ NADP + 13-methyl-3-hydroxy-tetra-decanoyl-ACP | cytosol | 1.1.1.0 | MCC_RS06680 | -
rxn05402_c0: 13-methyl-3-hydroxy-tetra-decanoyl-ACP hydro-lyase | 13-methyl-3-hydroxy-tetra-decanoyl-ACP → H2O + 13-methyl-trans-tetra-dec-2-enoyl-ACP | cytosol | 4.2.1.0 | - | -
rxn05443_c0: 13-methyl-trans-tetra-dec-2-enoyl-ACP:NAD+ oxidoreductase (A-specific) | NADH + H+ + 13-methyl-trans-tetra-dec-2-enoyl-ACP → NAD + 13-methyl-tetra-decanoyl-ACP | cytosol | 1.3.1.0 | MCC_RS03135 | -
rxn05404_c0: 13-methyl-tetra-decanoyl-ACP:malonyl-[acyl-carrier-protein] C-acyltransferase (decarboxylating) | Malonyl-acyl-carrierprotein- + 13-methyl-tetra-decanoyl-ACP → CO2 + ACP + 15-methyl-3-oxo-hexa-decanoyl-ACP | cytosol | 2.3.1.0 | MCC_RS06670 and MCC_RS06610 | -
rxn05405_c0: 15-methyl-3-oxo-hexa-decanoyl-ACP:NADP+ oxidoreductase | NADPH + H+ + 15-methyl-3-oxo-hexa-decanoyl-ACP ⇌ NADP + 15-methyl-3-hydroxy-hexa-decanoyl-ACP | cytosol | 1.1.1.0 | MCC_RS06680 | -
rxn05406_c0: 15-methyl-3-hydroxy-hexa-decanoyl-ACP hydro-lyase | 15-methyl-3-hydroxy-hexa-decanoyl-ACP → H2O + 15-methyl-trans-hexa-dec-2-enoyl-ACP | cytosol | 4.2.1.0 | - | -
rxn05444_c0: 15-methyl-trans-hexa-dec-2-enoyl-ACP:NAD+ oxidoreductase (A-specific) | NADH + H+ + 15-methyl-trans-hexa-dec-2-enoyl-ACP → NAD + 15-methyl-hexa-decanoyl-ACP | cytosol | 1.3.1.0 | MCC_RS03135 | -
rxn05410_c0: 4-methyl-3-oxo-pentanoyl-ACP:NADP+ oxidoreductase | NADPH + H+ + 4-methyl-3-oxo-pentanoyl-ACP ⇌ NADP + 4-methyl-3-hydroxy-pentanoyl-ACP | cytosol | 1.1.1.0 | MCC_RS06680 | -
rxn05360_c0: 4-methyl-3-oxo-hexanoyl-ACP:NADP+ oxidoreductase | NADPH + H+ + 4-methyl-3-oxo-hexanoyl-ACP ⇌ NADP + 4-methyl-3-hydroxy-hexanoyl-ACP | cytosol | 1.1.1.0 | MCC_RS06680 | -
rxn05361_c0: 4-methyl-3-hydroxy-hexanoyl-ACP hydro-lyase | 4-methyl-3-hydroxy-hexanoyl-ACP → H2O + 4-methyl-trans-hex-2-enoyl-ACP | cytosol | 4.2.1.0 | - | -
rxn05433_c0: 4-methyl-trans-hex-2-enoyl-ACP:NAD+ oxidoreductase (A-specific) | NADH + H+ + 4-methyl-trans-hex-2-enoyl-ACP → NAD + 4-methyl-hexanoyl-ACP | cytosol | 1.3.1.0 | MCC_RS03135 | -